One subsystem of P2_G8 (Mvgnu/glyclact), a genome-scale metabolic model of an organism or community that the file does not name: 12 reactions and 5 genes.
The model file names no subsystems; reactions are grouped by the subsystem or pathway that their identifiers have in BiGG, VMH, KEGG or MetaCyc, so a group may be only a fragment of its pathway.

1. 3-Methyl-2-oxopentanoate:lipoamide oxidoreductase(decarboxylating and acceptor-2-methylpropanoylating), EC 1.2.4.4
   (S)-3-Methyl-2-oxopentanoate + H+ + Lipoamide -> S-(2-Methylbutanoyl)-dihydrolipoamide + CO2  (cytosol)

2. S-2-methylbutanoyl-CoA enzyme N6-dihydrolipoyllysine
   S-(2-Methylbutanoyl)-dihydrolipoamide + Coenzyme A <-> 2-Methylbutanoyl-CoA + Dihydrolipoamide  (cytosol)
   Genes: MBJDDIIC_03046

3. 2-methylpropanoyl-CoA enzyme N6-dihydrolipoyllysine
   Dihydrolipoamide + Isobutyryl-CoA <-> S-(2-Methylpropanoyl)-dihydrolipoamide + Coenzyme A + H+  (cytosol)
   Genes: MBJDDIIC_03046

4. BKDC
   S-(2-Methylpropanoyl)-dihydrolipoamide + Coenzyme A + H+ <-> Dihydrolipoamide + Isobutyryl-CoA  (cytosol)

5. Glycerate kinase
   ATP + (R)-Glycerate -> 3-Phospho-D-glycerate + ADP + H+  (cytosol)

6. Glycerophosphodiester phosphodiesterase (Glycerophosphocholine)
   Sn-Glycero-3-phosphocholine + H2O -> Choline + Glycerol 3-phosphate + H+  (extracellular space)
   Genes: MBJDDIIC_00618 or MBJDDIIC_02203

7. Glycerophosphodiester phosphodiesterase (Glycerophosphoethanolamine)
   Glycerophosphoglycerol + H2O -> Glycerol 3-phosphate + Glycerol + H+  (extracellular space)
   Genes: MBJDDIIC_00618 or MBJDDIIC_02203

8. Glycerophosphodiester phosphodiesterase (Glycerophosphoserine)
   Glycerophosphoserine + H2O -> Glycerol 3-phosphate + H+ + L-Serine  (extracellular space)
   Genes: MBJDDIIC_00618 or MBJDDIIC_02203

9. Glycerophosphodiester phosphodiesterase (Glycerophosphoglycerol)
   Glycerophosphoglycerol [extracellular space] + H2O [cytosol] -> Glycerol 3-phosphate [cytosol] + Glycerol [cytosol] + H+ [cytosol]
   Genes: MBJDDIIC_00618 or MBJDDIIC_02203

10. Glycerol kinase (reversible)
   ATP + Glycerol -> ADP + Glycerol 3-phosphate + H+  (cytosol)
   Genes: MBJDDIIC_02995

11. NAD diphosphatase, peroxisomal
   H2O + Nicotinamide adenine dinucleotide <-> AMP + NMN + 2 H+  (cytosol)
   Genes: MBJDDIIC_01374

Boundary reactions, extracellular space, both ways: D-Glucarate.

Subsystem: Lipid Metabolism